One subsystem of tarmodel019D (hongzhonglu/AlphaGEM), a genome-scale metabolic model of an organism or community that the file does not name: 3 reactions and 1 gene.
The model file names no subsystems; reactions are grouped by the subsystem or pathway that their identifiers have in BiGG, VMH, KEGG or MetaCyc, so a group may be only a fragment of its pathway.

- (R)-NADHX -> (S)-NADHX in the cytosol. NADHX epimerase (EC 5.1.99.6), encoded by 3_1967.
- (R)-NADPHX -> (S)-NADPHX in the cytosol. NADPHX epimerase (EC 5.1.99.6), encoded by 3_1967.
- ADP + (S)-NADPHX -> AMP + H+ + NADPH + Phosphate in the cytosol. (S)-NADPHX dehydratase (EC 4.2.1.136), encoded by 3_1967.

Subsystem: Metabolite Repair